# Glycolysis / Gluconeogenesis - Bacillus sp. CRB-7
KEGG pathway bcrb00010
Organism: Bacillus sp. CRB-7
Derived from the reference map by orthology, which does not show that the pathway is active here.
Only part of this genome's gene assignments is listed here.
Class: Metabolism > Carbohydrate metabolism

[Reactions]
- D-Fructose 6-phosphate => D-Fructose 1,6-bisphosphate. ATP + D-Fructose 6-phosphate <=> ADP + D-Fructose 1,6-bisphosphate (R00756, EC 2.7.1.11). Catalysed by 6-phosphofructokinase 1: pfkA (K8M08_18055).
- Glycerone phosphate <=> D-Glyceraldehyde 3-phosphate. D-Glyceraldehyde 3-phosphate <=> Glycerone phosphate (R01015, EC 5.3.1.1). Catalysed by triosephosphate isomerase (TIM): tpiA (K8M08_15390).
- Pyruvate + Thiamin diphosphate => 2-(alpha-Hydroxyethyl)thiamine diphosphate. Pyruvate + Thiamin diphosphate <=> 2-(alpha-Hydroxyethyl)thiamine diphosphate + CO2 (R00014, EC 1.2.4.1). Catalysed by pyruvate dehydrogenase E1 component subunit beta: pdhB (K8M08_21170).
- 2-(alpha-Hydroxyethyl)thiamine diphosphate + Enzyme N6-(lipoyl)lysine <=> [Dihydrolipoyllysine-residue acetyltransferase] S-acetyldihydrolipoyllysine + Thiamin diphosphate (R03270, EC 1.2.4.1). Catalysed by pyruvate dehydrogenase E1 component subunit beta: pdhB.
- Enzyme N6-(dihydrolipoyl)lysine <=> Enzyme N6-(lipoyl)lysine. Enzyme N6-(dihydrolipoyl)lysine + NAD+ <=> Enzyme N6-(lipoyl)lysine + NADH + H+ (R07618, EC 1.8.1.4). Catalysed by dihydrolipoyl dehydrogenase: lpdA (K8M08_00310), lpdA (K8M08_20205), lpdA (K8M08_21180).
- Ethanol <=> Acetaldehyde. Ethanol + NAD+ <=> Acetaldehyde + NADH + H+ (R00754, EC 1.1.1.1). Catalysed by acetaldehyde dehydrogenase / alcohol dehydrogenase: adhE (K8M08_19170).
- D-Glucose => alpha-D-Glucose 6-phosphate. Protein N(pi)-phospho-L-histidine + D-Glucose <=> Protein histidine + alpha-D-Glucose 6-phosphate (R02738, EC 2.7.1.199). Catalysed by glucose PTS system EIICBA or EIICB component: ptsG (K8M08_20765).
